One subsystem of AGORA2 Campylobacter jejuni subsp jejuni 140 16, a genome-scale metabolic model of Campylobacter jejuni subsp jejuni 140 16, version 2.01: 25 reactions and 17 genes.

1. alcophosphamide:NAD+ oxidoreductase
   Aldophosphamide + H+ + NADH <=> Alcophosphamide + NAD+  (cytosol)
   Genes: CJE4_RS02385 or WP_002811475.1

2. 2-carboxybenzaldehyde dehydrogenase
   H2O + NAD+ + o-Formylbenzoic acid <=> 2 H+ + NADH + Phthalate  (cytosol)
   Genes: CJE4_RS06120 or WP_002868665.1

3. cyclohexane-1,2-dione acylhydrolase (decyclizing)
   6-Oxohexanoate + H+ <=> Cyclohexan-1,2-dione + H2O  (cytosol)
   Genes: WP_002858817.1

4. cis-3-Chloro-2-propene-1-ol:NAD+ oxidoreductase
   cis-3-Chloro-2-propene-1-ol + NAD+ <=> cis-3-Chloroallyl aldehyde + H+ + NADH  (cytosol)
   Genes: CJE4_RS02385 or WP_002811475.1

5. 5,6-dihydro-5-fluorouracil amidohydrolase
   5,6-Dihydro-5-fluorouracil + H2O <=> alpha-Fluoro-beta-ureidopropionic acid + H+  (cytosol)
   Genes: CJE4_RS03300

6. 5-deoxy-5-fluorocytidine aminohydrolase
   5-Deoxy-5-fluorocytidine + H2O + H+ <=> 5-Deoxy-5-fluorouridine + Ammonium  (cytosol)
   Genes: CJE4_RS08275

7. formaldehyde:NAD+ oxidoreductase (mycothiol-formylating)
   formaldehyde + Mycothiol + NAD+ <=> H+ + NADH + S-Formylmycothiol  (cytosol)
   Genes: WP_002868665.1 or CJE4_RS06120

8. ATP:5-fluorodeoxyuridine 5-phosphotransferase
   5-Fluorodeoxyuridine + ATP <=> 5-Fluorodeoxyuridine monophosphate + ADP  (cytosol)
   Genes: WP_002894813.1

9. 5-fluorouridine monophosphate:diphosphate phospho-alpha-D-ribosyl-transferase
   5-Fluorouracil + H+ + 5-Phospho-alpha-D-ribose 1-diphosphate <=> 5-Fluorouridine monophosphate + Diphosphate  (cytosol)
   Genes: CJE4_RS06915 or WP_002851896.1

10. ATP:guanidinoethyyl-methyl-phosphate phosphotransferase
   ATP + Guanidinoethyl methyl phosphate <=> ADP + H+ + N-Phosphoguanidinoethyl methyl phosphate  (cytosol)
   Genes: CJE4_RS02515

11. Trichloroethanol:NAD+ Oxidoreductase, EC 1.1.1.1
   Chloral Hydrate + H+ + NADH => Trichloroethanol + H2O + NAD+  (cytosol)
   Genes: CJE4_RS02385 or WP_002811475.1
   KEGG R07105

12. 4-Hydroxymethylsalicylaldehyde: NAD+ Oxidoreductase
   2-Hydroxy-4-hydroxymethyl-benzaldehyde + H2O + NAD+ <=> 4-Hydroxymethylsalicylate + 2 H+ + NADH  (cytosol)
   Genes: WP_002868665.1 or CJE4_RS06120

13. 1-Hydroxy-2-naphthaldehyde: NAD+ Oxidoreductase
   1-Hydroxy-2-naphthaldehyde + H2O + NAD+ <=> 1-Hydroxy-2-naphthoate + 2 H+ + NADH  (cytosol)
   Genes: CJE4_RS06120 or WP_002868665.1

14. 4-hydroxy-5-phenyltetrahydro-1,3-oxazin-2-one:NAD+ oxidoreductase
   4-Hydroxy-5-phenyltetrahydro-1,3-oxazin-2-one + NAD+ <=> 5-Phenyl-1,3-oxazinane-2,4-dione + H+ + NADH  (cytosol)
   Genes: WP_002811475.1 or CJE4_RS02385

15. ATP:5-methyldeoxycytidine-5-phosphate phosphotransferase
   ATP + Deoxy-5-methylcytidylate <=> 5-Methyldeoxycytidine diphosphate + ADP  (cytosol)
   Genes: WP_002854049.1

16. 3-Methylsalicylaldehyde: NAD+ Oxidoreductase
   H2O + 2-Hydroxy-3-methylbenzaldehyde + NAD+ <=> 3-Methylsalicylate + 2 H+ + NADH  (cytosol)
   Genes: WP_002868665.1 or CJE4_RS06120

17. 1-Naphthaldehyde: NAD+ Oxidoreductase
   1-Naphthaldehyde + H2O + NAD+ <=> alpha-Naphthoic acid + 2 H+ + NADH  (cytosol)
   Genes: CJE4_RS06120 or WP_002868665.1

18. 2-Naphthaldehyde: NAD+ Oxidoreductase
   2-Naphthaldehyde + H2O + NAD+ <=> beta-Naphthoic acid + 2 H+ + NADH  (cytosol)
   Genes: WP_002868665.1 or CJE4_RS06120

19. Penicillin hydrolase
   H2O + Penicillin <=> H+ + Penicilloic acid  (cytosol)
   Genes: CJE4_RS03300

20. Pentanamide amidohydrolase
   H2O + Pentanamide <=> Valeric Acid + Ammonium  (cytosol)
   Genes: WP_002920383.1 or WP_002920386.1

21. Penicillin G Hydrolase
   H2O + Penicillin G => Benzylpenicilloic acid + H+  (cytosol)
   Genes: CJE4_RS03300

22. 2-phenyl-1,3-propanediol monocarbamate:NAD+ oxidoreductase
   2-Phenyl-1,3-propanediol monocarbamate + NAD+ <=> 3-Carbamoyl-2-phenylpropionaldehyde + H+ + NADH  (cytosol)
   Genes: CJE4_RS02385 or WP_002811475.1

23. trans-3-Chloro-2-propene-1-ol:NAD+ oxidoreductase
   NAD+ + trans-3-Chloro-2-propene-1-ol <=> H+ + NADH + trans-3-Chloroallyl aldehyde  (cytosol)
   Genes: WP_002811475.1 or CJE4_RS02385

24. 6-thioinosine 5-monophosphate:NAD+ oxidoreductase
   6-Thioinosine 5-monophosphate + H2O + NAD+ <=> 6-Thioxanthine 5-monophosphate + H+ + NADH  (cytosol)
   Genes: WP_002894485.1

25. ATP:viomycin O-phosphotransferase
   ATP + Viomycin <=> ADP + H+ + O-Phosphoviomycin  (cytosol)
   Genes: WP_002883363.1 or CJE4_RS00605

Genes: CJE4_RS02385, WP_002811475.1, CJE4_RS06120, WP_002868665.1, WP_002858817.1, CJE4_RS03300, CJE4_RS08275, WP_002894813.1, CJE4_RS06915, WP_002851896.1, CJE4_RS02515, WP_002854049.1, WP_002920383.1, WP_002920386.1, WP_002894485.1, WP_002883363.1, CJE4_RS00605

Subsystem: Xenobiotics metabolism